# PRPP Biosynthesis (SMP0439629, PW455474)

Organism: Providencia rustigianii DSM 4541
Category: Metabolite Pathway / Metabolic
Propagated by homology from SMP0000926

## Description
The biosynthesis of phosphoribosyl pyrophosphate begins as a product of the pentose phosphate and D-ribose 5-phosphate interaction. When catalyzed with a phosphopentomutase, the product is a ribose 1-phosphate. Ribose 1-phosphate can interact spontaneously with ATP resulting in a release of hydrogen ion, ADP and a ribose 1,5-biphosphate. Ribose 1,5-biphosphate is then phosphorylated through a ribose 1,5-bisphosphokinase resulting in the release of ADP and phosphoribosyl pyrophosphate. Phosphoribosyl pyrophosphate will then participate in the purine nucleotides de novo biosynthesis pathway. Alternatively pentose phosphate and D-ribose 5-phosphate's interaction can be phosphorylated through an ATP driven ribose-phosphate diphosphokinase resulting in a release of a hydrogen ion, an AMP and a phosphoribosyl pyrophosphate which will again participate in the purine nucleotides de novo biosynthesis pathway.